Vancomycin resistance - Lacticaseibacillus rhamnosus LOCK908
KEGG pathway lrc01502
Organism: Lacticaseibacillus rhamnosus LOCK908 (Prokaryotes > Bacteria > Bacilli > Lacticaseibacillus)
Derived from the reference map by orthology, which does not show that the pathway is active here.
Class: Human Diseases > Drug resistance: antimicrobial

Vancomycin (VCM) is a glycopeptide antibiotic agent that inhibits the synthesis of peptidolgycan in the production of bacterial cell walls. It is active in most Gram-positive bacteria and acts by binding to the D-Ala-D-Ala C-terminus of pentapeptide, thus blocking the addition of subunits to the peptidoglycan backbone. The resistance to VCM was first described among enterococci in the late 1980s in Europe. Subsequently, vancomycin-resistant enteococci (VRE) have been observed in many countries. The genes encoding resistance are carried on plasmids that can tranfer themselves from cell to cell and on tranponsons that can jump from plamids to the chromosome. Up to now, at least six resistance operon types are characterized, namely VanA, VanB, VanC, VanD, VanE and VanG. The VanA and VanB operons are detected on plasmids or in the chromosome, whereas the rest are found in the chromosome. In addition, Streptomyces, which is non-pathogenic, non-glycopeptide-producing actinomycete, also shows high-level resistance to VCM. In Streptomyces, novel genes (vanK and vanJ) are characterized with no counterparts found in the resistance clusters of pathogenic bacteria. The expression of vancomycin resistance pathway is induced by the VanS-VanR two component system, and D-Ala-D-Lac or D-Ala-D-Ser dipsipeptides are formed in place of D-Ala-D-Ala dipeptide. Thus, VCM cannot bind to pentadepsipeptide[D-Lac] or pentadepsipeptide[D-Ser]. The D-Ala-D-Lac variation shows high levels of resistance to VCM, especially in VanA type, wheras the D-Ala-D-Ser variation shows low levels of resistance. The modified pepidoglycan can interact with cross-linking enzymes (PBPs), thus cell wall is successfully formed.

[Genes]
* LOCK908_0153: D-alanine-D-alanine ligase [K01921; EC 6.3.2.4]
* LOCK908_2615: Alanine racemase [K01775; EC 5.1.1.1]
* LOCK908_2618: UDP-N-acetylmuramoylalanyl-D-glutamyl-2,6-diaminopimelate-D-alanyl-D-alanine ligase [K01929; EC 6.3.2.10]
* LOCK908_1334: Phospho-N-acetylmuramoyl-pentapeptide-transferase [K01000; EC 2.7.8.13]
* LOCK908_1336: UDP-N-acetylglucosamine-N-acetylmuramyl-(pentapeptide) pyrophosphoryl-undecaprenol N-acetylglucosamine transferase [K02563; EC 2.4.1.227]
